AGORA2 Staphylococcus aureus M0173: Arginine and proline metabolism
Organism: Staphylococcus aureus M0173
24 reactions and 25 genes.

- 5-Deoxyadenosine + H2O => 5-deoxyribose + Adenine in the cytosol. 5-deoxyadenosine nuclosidase, no gene assigned.
- N(2)-acetyl-L-ornithine + 2-Oxoglutarate <=> 2-acetamido-5-oxopentanoate + L-glutamate in the cytosol. acetylornithine transaminase (EC 2.6.1.11), encoded by 1157013.3.1042_7.peg.
- N(2)-acetyl-L-ornithine + L-glutamate <=> N-acetyl-L-glutamate(2-) + Ornithine in the cytosol. ornithine transacetylase (EC 2.3.1.35), encoded by 1157013.3.192_17.peg.
- N-acetyl-L-glutamate(2-) + ATP => N-acetyl-L-gamma-glutamyl phosphate(3-) + ADP in the cytosol. acetylglutamate kinase (EC 2.7.2.8), encoded by 1157013.3.1041_19_1.peg.
- 2-Oxoglutarate + Ornithine => L-Glutamate 5-semialdehyde + L-glutamate in the cytosol. ornithine transaminase (EC 2.6.1.13), encoded by SWU_RS09245.
- S-Adenosyl-L-methionine + H+ => S-Adenosylmethioninamine + CO2 in the cytosol. Adenosylmethionine Decarboxylase (EC 4.1.1.50), no gene assigned.
- Allophanate + H2O + 3 H+ => 2 CO2 + 2 Ammonium in the cytosol. allophanate hydrolase (EC 3.5.1.54), encoded by (SWU_RS11830 or SWU_RS15985) and (SWU_RS11835 or SWU_RS15980).
- 4-Guanidinobutanamide + H2O => 4-Guanidinobutanoate + Ammonium in the cytosol. amidase (EC 3.5.1.4), encoded by SWU_RS05045.
- H2O + 2-Phenylacetamide => Ammonium + phenylacetate in the cytosol. amidase (EC 3.5.1.4), encoded by SWU_RS05045.
- Acetamide + H2O => Acetate + Ammonium in the cytosol. amidase (EC 3.5.1.4), encoded by SWU_RS05045.
- Acrylamide + H2O => acrylate + Ammonium in the cytosol. amidase (EC 3.5.1.4), encoded by SWU_RS05045.
- L-arginine + H2O => L-citrulline + Ammonium in the cytosol. Arginine deiminase (EC 3.5.3.6), encoded by SWU_RS08025.
- L-arginine + H+ => agmatinium(2+) + CO2 in the cytosol. arginine decarboxylase (EC 4.1.1.19), encoded by SWU_RS10580.
- agmatinium(2+) + H2O => Putrescine + Urea in the cytosol. agmatinase (EC 3.5.3.11), no gene assigned.
- H2O + 2 H+ + Urea => CO2 + 2 Ammonium in the cytosol. urease (EC 3.5.1.5), encoded by (SWU_RS06320 and SWU_RS06325 and SWU_RS06315) or (SWU_RS06345 and SWU_RS06335 and SWU_RS06330 and SWU_RS06340).
- ATP + CO2 + Ammonium <=> ADP + Carbamoyl phosphate + 2 H+ in the cytosol. Carbamate kinase (EC 2.7.2.2), encoded by SWU_RS08010 or SWU_RS13810.
- 2-Oxoglutarate + erythro-4-hydroxy-L-glutamate(1-) => 4-hydroxy-2-oxoglutarate(2-) + L-glutamate in the cytosol. L-Erythro-4-Hydroxyglutamate:2-Oxoglutarate Aminotransferase (EC 2.6.1.1), encoded by SWU_RS04685.
- 5-Methylthioadenosine + H2O => 5-Methylthio-D-ribose + Adenine in the cytosol. methylthioadenosine nucleosidase (EC 3.2.2.16), encoded by SWU_RS15930 and SWU_RS15930.
- L-arginine + H+ + NADPH + O2 => H2O + NADP+ + N-(omega)-Hydroxyarginine in the cytosol. Nitric Oxide Synthase (Intermediate Forming) (EC 1.14.13.39), encoded by SWU_RS04580.
- NADPH + 2 N-(omega)-Hydroxyarginine + 2 O2 => 2 L-citrulline + 2 H2O + H+ + NADP+ + 2 Nitric oxide in the cytosol. N-(omega)-Hydroxyarginine,NADPH:oxygen oxidoreductase (nitric-oxide-forming) (EC 1.14.13.165), encoded by SWU_RS04580.
- NADP+ + L-proline <=> 1-Pyrroline-5-carboxylate + 2 H+ + NADPH in the cytosol. L-ProlineNADP+ 5-oxidoreductase (EC 1.5.1.2), encoded by SWU_RS15465.
- NAD+ + L-proline => 1-Pyrroline-5-carboxylate + 2 H+ + NADH in the cytosol. L-ProlineNAD+ 5-Oxidoreductase (EC 1.5.1.2, 1.5.99.8), encoded by SWU_RS15465.
- FAD + L-proline => 1-Pyrroline-5-carboxylate + FADH2 + H+ in the cytosol. Proline Dehydrogenase (EC 1.5.-.-, 1.5.99.8), encoded by SWU_RS16710.
- trans-4-hydroxy-L-proline + FAD <=> L-1-Pyrroline-3-hydroxy-5-carboxylate + FADH2 + H+ in the cytosol. Proline dehydrogenase (trans-4-Hydroxy-L-proline) (EC 1.5.99.8), encoded by SWU_RS16710.